One subsystem of Andres (Talon-Jost/SynCom), a genome-scale metabolic model of an organism or community that the file does not name: 3 reactions and 3 genes.

reaction | equation | compartment | EC | gene rule | PMID
N-[(R)-4'-Phosphopantothenoyl]-L-cysteine carboxy-lyase | H+ + (R)-4'-Phosphopantothenoyl-L-cysteine => CO2 + Phosphopantetheine | cytosol | 4.1.1.36 | gnl_DSMZ_unitig_0_quiver_consensus_6863565_6864743 | -
ATP:pantetheine-4'-phosphate adenylyltransferase | ATP + Phosphopantetheine <=> PPi + Dephospho-CoA | cytosol | 2.7.7.3 | gnl_DSMZ_unitig_0_quiver_consensus_6633918_6634391 | -
ATP:dephospho-CoA 3'-phosphotransferase | ATP + Dephospho-CoA => H+ + ADP + CoA | cytosol | 2.7.1.24 | gnl_DSMZ_unitig_0_quiver_consensus_6045592_6046209 | -

Subsystem: coenzyme A biosynthesis II (eukaryotic)